One subsystem of Lu2021-Genome scale metabolic models for yeast species of clade Pichiaceae (rpazuki/Organisms-Of-Interest), a genome-scale metabolic model of an organism or community that the file does not name: 28 reactions and 19 genes.

reaction | equation | compartment | EC | gene rule | PMID
acetyl-CoA C-acetyltransferase | 2 acetyl-CoA <=> acetoacetyl-CoA + CoA | cytoplasm | 2.3.1.9 | YPL028W | -
citrate synthase, peroxisomal | acetyl-CoA + H2O + oxaloacetate => citrate + CoA + H+ | peroxisome | 2.3.3.16 | YNR001C | 10587442
citrate to cis-aconitate(3-), cytoplasmic | citrate <=> cis-aconitate + H2O | cytoplasm | 4.2.1.3 | YJL200C or YJL200C | 15975908
cis-aconitate(3-) to isocitrate | cis-aconitate + H2O <=> isocitrate | cytoplasm | 4.2.1.3 | YJL200C or YJL200C | 15975908
isocitrate lyase | isocitrate => glyoxylate + succinate | cytoplasm | 4.1.3.1, 4.1.3.30 | YER065C | -
alanine glyoxylate aminotransferase | glyoxylate + L-alanine => L-glycine + pyruvate | cytoplasm | 2.6.1.44 | YFL030W | -
glycine hydroxymethyltransferase | L-serine + THF <=> 5,10-methylenetetrahydrofolate + H2O + L-glycine | cytoplasm | 2.1.2.1 | YBR263W or YBR263W | 8852837
malate synthase | acetyl-CoA + glyoxylate + H2O => (S)-malate + CoA + H+ | cytoplasm | 2.3.3.9 | YNL117W | -
formate dehydrogenase | formate + NAD => CO2 + NADH | cytoplasm | 1.2.1.2 | YOR388C | -
glutamine synthetase | ammonium + ATP + L-glutamate => ADP + H+ + L-glutamine + phosphate | cytoplasm | 6.3.1.2 | YPR035W | 9611819
glycine hydroxymethyltransferase | L-serine + THF <=> 5,10-methylenetetrahydrofolate + H2O + L-glycine | mitochondrion | 2.1.2.1 | YBR263W or YBR263W | 22672422, 8852837
glycine cleavage system | L-glycine + NAD + THF => 5,10-methylenetetrahydrofolate + ammonium + CO2 + NADH | mitochondrion | 1.4.4.2, 1.8.1.4, 2.1.2.10 | YAL044C and YFL018C and YMR189W | -
glycine-cleavage complex (lipoamide) | H+ + L-glycine + lipoamide => CO2 + S(8)-aminomethyldihydrolipoamide | mitochondrion | 1.4.4.2, 1.8.1.4, 2.1.2.10 | YAL044C and YFL018C and YMR189W | -
glycine-cleavage system (lipoamide) | S(8)-aminomethyldihydrolipoamide + THF => 5,10-methylenetetrahydrofolate + ammonium + dihydrolipoamide | mitochondrion | 1.4.4.2, 1.8.1.4, 2.1.2.10 | YAL044C and YFL018C and YMR189W | -
glycine-cleavage complex (lipoamide) | dihydrolipoamide + NAD => H+ + lipoamide + NADH | mitochondrion | 1.2.4.2, 1.4.4.2, 1.8.1.4, 2.1.2.10, 2.3.1.61 | YDR148C and YFL018C and YIL125W | -
oxoglutarate dehydrogenase (lipoamide) | 2-oxoglutarate + H+ + lipoamide => CO2 + S(8)-succinyldihydrolipoamide | mitochondrion | 1.2.4.2, 1.8.1.4, 2.3.1.61 | YDR148C and YFL018C and YIL125W | 10224250
oxoglutarate dehydrogenase (dihydrolipoamide S-succinyltransferase) | CoA + S(8)-succinyldihydrolipoamide => dihydrolipoamide + succinyl-CoA | mitochondrion | 1.2.4.2, 1.8.1.4, 2.3.1.61 | YDR148C and YFL018C and YIL125W | 2178788
glycine-cleavage complex (lipoylprotein) | H+ + L-glycine + lipoylprotein => CO2 + S(8)-aminomethyldihydrolipoylprotein | mitochondrion | 1.4.4.2, 1.8.1.4, 2.1.2.10 | YAL044C and YFL018C and YMR189W | -
glycine-cleavage complex (lipoylprotein) | S(8)-aminomethyldihydrolipoylprotein + THF => 5,10-methylenetetrahydrofolate + ammonium + dihydrolipoylprotein | mitochondrion | 1.4.4.2, 1.8.1.4, 2.1.2.10 | YAL044C and YFL018C and YMR189W | -
glycine-cleavage complex (lipoylprotein) | dihydrolipoylprotein + NAD => H+ + lipoylprotein + NADH | mitochondrion | 1.4.4.2, 1.8.1.4, 2.1.2.10 | YAL044C and YFL018C and YMR189W | -
malate dehydrogenase | (S)-malate + NAD <=> H+ + NADH + oxaloacetate | mitochondrion | 1.1.1.37 | YKL085W | 9175438
citrate synthase | acetyl-CoA + H2O + oxaloacetate => citrate + CoA + H+ | mitochondrion | 2.3.3.1 | YNR001C | 9140965
citrate to cis-aconitate(3-) | citrate <=> cis-aconitate + H2O | mitochondrion | 4.2.1.3 | YJL200C or YJL200C | 21623372
cis-aconitate(3-) to isocitrate | cis-aconitate + H2O <=> isocitrate | mitochondrion | 4.2.1.3 | YJL200C or YJL200C | 21623372
malate synthase | acetyl-CoA + glyoxylate + H2O => (S)-malate + CoA + H+ | peroxisome | 2.3.3.9 | YNL117W | 11846793
pyruvate dehydrogenase | CoA + NAD + pyruvate => acetyl-CoA + CO2 + NADH | mitochondrion | 1.2.4.1, 1.8.1.4, 2.3.1.12 | YBR221C and YER178W and YFL018C and YGR193C and YNL071W | 8433986
acetyl-CoA C-acetyltransferase | 2 acetyl-CoA <=> acetoacetyl-CoA + CoA | mitochondrion | 2.3.1.9 | YPL028W | -
tetrahydrofolate aminomethyltransferase | 5,10-methenyl-THF + H2O => 5-formyltetrahydrofolic acid + H+ | mitochondrion | 1.4.4.2, 1.8.1.4, 2.1.2.10 | YAL044C and YFL018C and YMR189W | -

Genes: YPL028W, YFL030W, YJL200C, YNR001C, YOR388C, YPR035W, YAL044C, YFL018C, YMR189W, YBR263W, YDR148C, YIL125W, YER065C, YKL085W, YNL117W, YBR221C, YER178W, YGR193C, YNL071W

Subsystem: Glyoxylate and dicarboxylate metabolism